EMBL GEMs Rhodobacter sphaeroides ATCC 17025: Glycine and Serine Metabolism
Organism: Rhodobacter sphaeroides ATCC 17025
11 reactions and 13 genes.
The model file names no subsystems; reactions are grouped by the subsystem or pathway that their identifiers have in BiGG, VMH, KEGG or MetaCyc, so a group may be only a fragment of its pathway.

1. D-serine dehydrogenase
   NADP+ + D-Serine <-> 2-Aminomalonate semialdehyde + H+ + NADPH  (cytosol)
   Genes: WP_011908100.1 or WP_011910274.1

2. L-serine dehydrogenase, EC 1.1.1.276
   NADP+ + L-Serine <-> 2-Aminomalonate semialdehyde + H+ + NADPH  (cytosol)
   Genes: WP_011908100.1 or WP_011910274.1

3. Glycerate kinase, EC 2.7.1.31
   ATP + (R)-Glycerate -> D-Glycerate 2-phosphate + ADP + H+  (cytosol)
   Genes: WP_011910782.1

4. Phosphoglycerate dehydrogenase, EC 1.1.1.95
   3-Phospho-D-glycerate + NAD+ -> 3-Phosphohydroxypyruvate + H+ + NADH  (cytosol)
   Genes: WP_011910107.1 or WP_085996536.1

5. Phosphoserine transaminase, EC 2.6.1.52
   3-Phosphohydroxypyruvate + L-Glutamate -> 2-Oxoglutarate + O-Phospho-L-serine  (cytosol)
   Genes: WP_011907079.1

6. Phosphoserine phosphatase (L-serine), EC 3.1.3.3
   H2O + O-Phospho-L-serine -> Phosphate + L-Serine  (cytosol)
   Genes: WP_011907078.1

7. Glycine hydroxymethyltransferase, reversible, EC 2.1.2.1
   L-Serine + 5,6,7,8-Tetrahydrofolate <-> Glycine + H2O + 5,10-Methylenetetrahydrofolate  (cytosol)
   Genes: WP_011907414.1

8. Glycine C-acetyltransferase, EC 2.3.1.37
   Acetyl-CoA + Glycine <-> L-2-Amino-3-oxobutanoate + CoA  (cytosol)
   Genes: WP_011908913.1

9. L-serine deaminase, EC 4.3.1.19
   L-Serine -> Ammonium + Pyruvate  (cytosol)
   Genes: WP_011907929.1 or WP_011910553.1 or WP_044249418.1

10. D-serine deaminase, EC 4.3.1.18
   D-Serine -> Ammonium + Pyruvate  (cytosol)
   Genes: WP_011907929.1

11. L-threonine dehydrogenase, EC 1.1.1.103
   NAD+ + L-Threonine -> L-2-Amino-3-oxobutanoate + H+ + NADH  (cytosol)
   Genes: WP_011908912.1